Propanoate metabolism in Helicobacter pylori oki422
Subsystem of 1382924.3 (emmamglass/Bacterial_Pathogens_GENRE_Database), a genome-scale metabolic model of Helicobacter pylori oki422. It holds 6 reactions and 12 genes.
The model file names no subsystems; reactions are grouped by the subsystem or pathway that their identifiers have in BiGG, VMH, KEGG or MetaCyc, so a group may be only a fragment of its pathway.
Identifiers like hpyo:HPOK113_0910 are KEGG genes, often of other species, which seem to stand in for this genome's matching genes.

1. ATP:propanoate phosphotransferase, EC 2.7.2.1, 2.7.2.15
   Propionate + ATP <-> Propionyl phosphate + ADP  (cytosol)
   Genes: hpyo:HPOK113_0910 or hpyd:HPOKI128_04335

2. PTAALT-RXN, EC 2.3.1.-, 2.3.1.222, 2.3.1.8
   Phosphate + Propionyl-CoA <-> CoA + Propionyl phosphate  (cytosol)
   Genes: hpyl:HPOK310_0857 or hpp:HPP12_0903 or hpyo:HPOK113_0911

3. 2-oxobutanoate:ferredoxin 2-oxidoreductase (CoA-propanoylating), EC 1.2.7.1, 1.2.7.2
   2-Oxobutyrate + CoA + 2 Oxidizedferredoxin <-> Propionyl-CoA + CO2 + H+ + 2 Reducedferredoxin  (cytosol)
   Genes: hpyf:HPOKI422_05860 or hpy:HP1108 or hpyf:HPOKI422_05865 or hpy:HP1109

4. Propionyladenylate:Coa Propionyltransferase, EC 6.2.1.1, 6.2.1.17
   CoA + Propionyladenylate <-> AMP + H+ + Propionyl-CoA  (cytosol)
   Genes: lok:Loa_02491 or hpyo:HPOK113_0409

5. 2-Methylisocitrate Dehydratase, EC 4.2.1.99
   cis-2-Methylaconitate + H2O <-> Methylisocitrate  (cytosol)
   Genes: hpyf:HPOKI422_03120

6. ATP:propanoate adenyltransferase, EC 6.2.1.1, 6.2.1.17
   ATP + Propionate -> Propionyladenylate + PPi  (cytosol)
   Genes: lok:Loa_02491 or hpyo:HPOK113_0409